Organism: Saccharomyces cerevisiae
Category: Metabolite Pathway / Metabolic

## Description
The biosynthesis of cardiolipin (CL) begins in the endoplasmic reticulum. Glycerone phosphate interacts with an NADPH resulting in the release of NADP and glycerol 3-phosphate. Glycerol 3-phosphate reacts with glycerol-3-phosphate O-acyltransferase resulting in the release of 1-acyl-sn-glycerol 3-phosphate (lysophosphatidic acid or LysoPA). The resulting compound reacts with an acyl-CoA via lysophosphatidate acyltransferase, resulting in the release of a phosphatidic acid (PA or 1,2-diacyl-sn-glycerol 3-phosphate). Phosphatidic acid is transported to the mitochondrial outer membrane. Once in, it gets transported into the mitochondrial inner membrane. The phosphatidic acid reacts with cytidine triphosphate through a phosphatidate cytidyltransferase resulting in the release of a CDP-diacylglycerol (CDP-DG). The resulting compound reacts with a glycerol 3-phosphate through a CDP-diacylglycerol-glycerol-3-phosphate 3-phosphatidyltransferase resulting in the release of cytidine monophosphate and phosphatidylglycerophosphate (PGP). PGP reacts with phosphatidylglycerophosphatase GEP4 resulting in the release of phosphatidylglycerol (PG). PG reacts with a CDP-DG through a cardiolipin synthase resulting in the release of CL and cytidine monophosphate. Cardiolipin remodelling begins with the removal of an acyl chain to form 1-monolysocardiolipin (1-MLCL) via the lipase Cld1p. This is followed by the enzyme Taz1p transferring an acyl chain from a phospholipid (e.g. phosphatidylcholine) to reform cardiolipin.

## Reactions
1. Hydrogen Ion + Glycerone phosphate + NADPH => NADP + Glycerol 3-phosphate
2. (2E)-Hexadecenoyl-CoA + Glycerol 3-phosphate => Coenzyme A + 1-palmitoylglycerol 3-phosphate; catalysed by Glycerol-3-phosphate O-acyltransferase (GPT2, SCT1)
3. Palmityl-CoA + 1-palmitoylglycerol 3-phosphate => Coenzyme A + PA(12:0/14:1(9Z)); catalysed by oleoyl-CoA: lysophosphatidate acyltransferase (LOA1, ALE1, TGL4, SLC1, TGL5)
4. Transport: PA(12:0/14:1(9Z)) [Mitochondrial Outer Membrane] => PA(12:0/14:1(9Z)) [Inner Membrane]; transporter: Ups1/Mdm35p heterodimer (UPS1, MDM35)
5. Transport: PA(12:0/14:1(9Z)) [Endoplasmic Reticulum] => PA(12:0/14:1(9Z)) [Mitochondrial Outer Membrane]; transporter: ERMES COMPLEX (MMM1, MDM12, MDM10, MDM34)
6. PA(12:0/14:1(9Z)) + Cytidine triphosphate + Hydrogen Ion => CDP-DG(12:0/14:1(9Z)) + Pyrophosphate; catalysed by Phosphatidate cytidylyltransferase (CDS1, TAM41); EC 2.7.7.41
7. CDP-DG(12:0/14:1(9Z)) + Glycerol 3-phosphate => Cytidine monophosphate + PGP(16:0/16:0) + Hydrogen Ion; catalysed by CDP-diacylglycerol--glycerol-3-phosphate 3-phosphatidyltransferase (PGS1); EC 2.7.8.5
8. Water + PGP(16:0/16:0) => PG(16:0/16:0) + Phosphate; catalysed by Phosphatidylglycerophosphatase GEP4, mitochondrial (GEP4); EC 3.1.3.27
9. PG(16:0/16:0) + CDP-DG(16:1(9Z)/28:1(11Z)) => Cytidine monophosphate + Hydrogen Ion + CL(12:0/14:1(9Z)/16:1(9Z)/28:1(11Z)); catalysed by Cardiolipin synthase (CMP-forming) (CRD1); EC 2.7.8.41
10. CL(12:0/14:1(9Z)/16:1(9Z)/28:1(11Z)) => CL(12:0/14:1(9Z)/16:1(9Z)/28:1(11Z)) (the change is not specified)
11. CL(12:0/14:1(9Z)/16:1(9Z)/28:1(11Z)) => 1-MLCL(0:0/12:0/14:1(9Z)/16:1(9Z)); catalysed by lipase Cldp1 (CENPK1137D_3078)
12. 1-MLCL(0:0/12:0/14:1(9Z)/16:1(9Z)) => 2-MLCL(12:0/14:1(9Z)/16:1(9Z)/0:0)
13. 2-MLCL(12:0/14:1(9Z)/16:1(9Z)/0:0) => 2-MLCL(12:0/14:1(9Z)/16:1(9Z)/0:0) (the change is not specified)
14. 2-MLCL(12:0/14:1(9Z)/16:1(9Z)/0:0) => CL(12:0/14:1(9Z)/16:1(9Z)/28:1(11Z)); catalysed by transacylase Taz1p (CENPK1137D_1833)

## Proteins
Glycerol-3-phosphate O-acyltransferase 2 (GPT2, P36148); Glycerol-3-phosphate O-acyltransferase 1 (SCT1, P32784); acyl-CoA:lyso-phospholipid acyltransferase (ALE1, Q08548); Probable 1-acyl-sn-glycerol-3-phosphate acyltransferase (SLC1, P33333); Lipase 4 (TGL4, P36165); Lysophosphatidic acid:oleoyl-CoA acyltransferase 1 (LOA1, Q06508); Lipase 5 (TGL5, Q12043); CDP-diacylglycerol--glycerol-3-phosphate 3-phosphatidyltransferase (PGS1, P25578); Phosphatidate cytidylyltransferase, mitochondrial (TAM41, P53230); Phosphatidylglycerophosphatase GEP4, mitochondrial (GEP4, P38812); Protein UPS1, mitochondrial (UPS1, Q05776); Mitochondrial distribution and morphology protein 34 (MDM34, P53083); Phosphatidate cytidylyltransferase (CDS1, P38221); Mitochondrial distribution and morphology protein 35 (MDM35, O60200); Maintenance of mitochondrial morphology protein 1 (MMM1, P41800); Mitochondrial distribution and morphology protein 10 (MDM10, P18409); Mitochondrial distribution and morphology protein 12 (MDM12, Q92328); Cardiolipin synthase (CMP-forming) (CRD1, Q07560); lipase Cldp1 (CENPK1137D_3078, N1P9W4); transacylase Taz1p (CENPK1137D_1833, N1NWI7)

## Metabolites
(2E)-Hexadecenoyl-CoA; 1-MLCL(0:0/12:0/14:1(9Z)/16:1(9Z)); 1-palmitoylglycerol 3-phosphate; 2-MLCL(12:0/14:1(9Z)/16:1(9Z)/0:0); CDP-DG(12:0/14:1(9Z)); CDP-DG(16:1(9Z)/28:1(11Z)); CL(12:0/14:1(9Z)/16:1(9Z)/28:1(11Z)); Coenzyme A; Cytidine monophosphate; Cytidine triphosphate; Glycerol 3-phosphate; Glycerone phosphate; Hydrogen Ion; NADP; NADPH; PA(12:0/14:1(9Z)); PG(16:0/16:0); PGP(16:0/16:0); Palmityl-CoA; Phosphate; Pyrophosphate; Water

## References
PMID 8196651, PMID 7961476, PMID 15210723, PMID 7476212, PMID 8789261, PMID 9169874, PMID 11544256, PMID 8196765, PMID 24374639, PMID 7608137, PMID 1332308, PMID 8972579, PMID 8203164

Pathway: Cardiolipin Biosynthesis CL(12:0/14:1(9Z)/16:1(9Z)/28:1(11Z)) (SMP0005895, PW006693)